AGORA2 Helicobacter pylori F57: Reactions with no subsystem
Organism: Helicobacter pylori F57
1 reaction.

1. bio1
   0.0030965 10-Formyltetrahydrofolate + 0.0030965 2-Demethylmenaquinone 8 + 0.0030965 5-Methyltetrahydrofolate + 0.0030965 acyl carrier protein + 0.025011 Peptidoglycan polymer (n subunits) + 0.0030965 Adenosylcobalamin + 0.42793 L-alanine + 0.0030965 S-Adenosyl-L-methionine + 0.2467 L-arginine + 0.20083 L-asparagine + 0.20083 L-aspartate + 40.1102 ATP + 0.0030965 calcium(2+) + 0.0030965 Chloride + 0.010648 cardiolipin (tetraoctadecanoyl, n-C18:0) + 0.010648 cardiolipin (14-methyl-hexadecanoyl, anteiso-C17) + 0.010648 cardiolipin (15-methyl-hexadecanoyl, iso-C17) + 0.0030965 CoA + 0.0030965 Co2+ + 0.025011 core oligosaccharide lipid A + 0.084104 CTP + 0.0030965 Cu2+ + 0.076147 L-cysteine + 0.019644 dATP + 0.012401 dCTP + 0.012401 dGTP + DNA replication + 0.02504 dTDP-L-rhamnose + 0.019644 dTTP + 0.0030965 FAD + 0.0030965 Fe2+ + 0.0030965 Fe3+ + 0.21909 L-glutamine + 0.21909 L-glutamate + 0.50987 Glycine + 0.0030965 Reduced glutathione + 0.13541 GTP + 35.5403 H2O + 0.079264 L-histidine + 0.2418 L-isoleucine + 0.0030965 potassium + 0.02504 KDO(2)-lipid IV(A) with laurate + 0.37539 L-leucine + 0.28544 L-lysine + 0.1278 L-methionine + 0.0030965 magnesium + 0.0030965 Mn2+ + 0.0030965 Menaquinone 8 + 0.0030965 NAD+ + 0.0030965 NADP+ + 0.010648 phosphatidylethanolamine (dioctadecanoyl, n-C18:0) + 0.010648 Phosphatidylethanolamine (14-methyl-hexadecanoyl, anteiso-C17) + 0.010648 Phosphatidylethanolamine (15-methyl-hexadecanoyl, iso-C17) + 0.010648 Phosphatidylglycerol (dioctadecanoyl, n-C18:0) + 0.010648 Phosphatidylglycerol (14-methyl-hexadecanoyl, anteiso-C17) + 0.010648 Phosphatidylglycerol (15-methyl-hexadecanoyl, iso-C17) + 0.15452 L-phenylalanine + 0.0030965 Protoheme + 0.18435 L-proline + Protein biosynthesis + 0.0030965 Putrescine + 0.0030965 Pyridoxal 5-phosphate + 0.0030965 Ubiquinone-8 + 0.0030965 Riboflavin + RNA transcription + 0.17946 L-serine + 0.0030965 Siroheme + 0.0030965 sulfate + 0.0030965 Spermidine + 0.0030965 5,6,7,8-Tetrahydrofolate + 0.0030965 Thiamine diphosphate + 0.21107 L-threonine + 0.047202 L-tryptophan + 0.12068 L-tyrosine + 0.025011 Undecaprenyl diphosphate + 0.090832 UTP + 0.35223 L-valine + 0.0030965 Zinc -> 0.025011 Peptidoglycan polymer (n-1 subunits) + 40 ADP + 0.0030965 apoprotein + Produced biomass + 0.0030965 Cobinamide + 0.0030965 5,6-Dimethylbenzimidazole + 40 H+ + 39.9969 phosphate + 0.48461 Diphosphate  (cytoplasm)